Cardiolipin Biosynthesis CL(10:0/11:0/20:0/21:0) (SMP0176106, PW177798)

Organism: Homo sapiens
Category: Metabolic

Description
Cardiolipin (CL) is an important component of the inner mitochondrial membrane where it constitutes about 20% of the total lipid composition. It is essential for the optimal function of numerous enzymes that are involved in mitochondrial energy metabolism (Wikipedia). Cardiolipin biosynthesis occurs mainly in the mitochondria, but there also exists an alternative synthesis route for CDP-diacylglycerol that takes place in the endoplasmic reticulum. This second route may supplement this pathway. All membrane-localized enzymes are coloured dark green in the image. First, dihydroxyacetone phosphate (or glycerone phosphate) from glycolysis is used by the cytosolic enzyme glycerol-3-phosphate dehydrogenase [NAD(+)] to synthesize sn-glycerol 3-phosphate. Second, the mitochondrial outer membrane enzyme glycerol-3-phosphate acyltransferase esterifies an acyl-group to the sn-1 position of sn-glycerol 3-phosphate to form 1-acyl-sn-glycerol 3-phosphate (lysophosphatidic acid or LPA). Third, the enzyme 1-acyl-sn-glycerol-3-phosphate acyltransferase converts LPA into phosphatidic acid (PA or 1,2-diacyl-sn-glycerol 3-phosphate) by esterifying an acyl-group to the sn-2 position of the glycerol backbone. PA is then transferred to the inner mitochondrial membrane to continue cardiolipin synthesis. Fourth, magnesium-dependent phosphatidate cytidylyltransferase catalyzes the conversion of PA into CDP-diacylglycerol. Fifth, CDP-diacylglycerol--glycerol-3-phosphate 3-phosphatidyltransferase synthesizes phosphatidylglycerophosphate (PGP). Sixth, phosphatidylglycerophosphatase and protein-tyrosine phosphatase dephosphorylates PGP to form phosphatidylglycerol (PG). Last, cardiolipin synthase catalyzes the synthesis of cardiolipin by transferring a phosphatidyl group from a second CDP-diacylglycerol to PG. It requires a divalent metal cation cofactor.

References
PMID 16678169, PMID 21173190, PMID 22409430, PMID 18238778, PMID 24549054, PMID 7772607, PMID 14702039, PMID 17974005